Pyrimidine metabolism in Limosilactobacillus reuteri
Subsystem of Limosilactobacillus reuteri KUB-AC5 GSMM (r-kasidit/synbio-tutorial), a genome-scale metabolic model of Limosilactobacillus reuteri. It holds 62 reactions and 53 genes.

reaction | equation | compartment | EC | gene rule | PMID
cytidylate kinase (CMP) | ATP + CMP → ADP + CDP | cytosol | 2.7.4.14, 2.7.4.25 | AC5u0009GL001574 | -
ribonucleoside-diphosphate reductase (CDP) | CDP + Reduced thioredoxin → dCDP + H2O + Oxidized thioredoxin | cytosol | 1.17.4.1 | AC5u0009GL000755 or AC5u0009GL000756 | -
nucleoside-diphosphate kinase (ATP:dCDP) | ATP + dCDP → ADP + dCTP | cytosol | 2.7.4.6 | AC5u0009GL000603 | -
nucleoside-diphosphate kinase (ATP:CDP) | ATP + CDP → ADP + CTP | cytosol | 2.7.4.6 | AC5u0009GL000603 | -
ribonucleoside-triphosphate reductase (CTP) | CTP + Reduced thioredoxin → dCTP + H2O + Oxidized thioredoxin | cytosol | 1.17.4.2 | AC5u0009GL001026 or AC5u0009GL001728 or AC5u0009GL001940 | -
5'-nucleotidase (CMP) | CMP + H2O → Cytidine + Phosphate | cytosol | 3.1.3.5, 3.1.3.91 | AC5u0009GL001278 | -
pyrimidine-nucleoside phosphorylase (cytosine) | Cytosine + alpha-D-Ribose 1-phosphate ⇌ Cytidine + Phosphate | cytosol | 2.4.2.2 | AC5u0009GL001506 | -
cytidine deaminase | Cytidine + H2O + H+ → Ammonium + Uridine | cytosol | 3.5.4.5 | AC5u0009GL001387 | -
uridine kinase (ATP:Uridine) | ATP + Uridine → ADP + H+ + UMP | cytosol | 2.7.1.213, 2.7.1.48 | AC5u0009GL000071 | -
5'-nucleotidase (UMP) | H2O + UMP → Phosphate + Uridine | cytosol | 3.1.3.5 | AC5u0009GL001278 | -
pyrimidine-nucleoside phosphorylase (uracil) | Phosphate + Uridine ⇌ alpha-D-Ribose 1-phosphate + Uracil | cytosol | 2.4.2.3, 2.4.2.2 | AC5u0009GL001506 | -
dihydrouracil dehydrogenase (NADP) | 5,6-dihydrouracil + NADP+ ⇌ H+ + NADPH + Uracil | cytosol | 1.3.1.1, 1.3.1.2 | AC5u0009GL001033 or AC5u0009GL001034 | -
purine-nucleoside phosphatase (deoxyuridine) | Deoxyuridine + Phosphate ⇌ 2-Deoxy-D-ribose 1-phosphate + Uracil | cytosol | 2.4.2.1, 2.4.2.2, 2.4.2.3, 2.4.2.4 | AC5u0009GL001505 | -
pyrimidine-nucleoside phosphorylase (thymine) | 2-Deoxy-D-ribose 1-phosphate + Thymine ⇌ Phosphate + Thymidine | cytosol | 2.4.2.2, 2.4.2.4 | AC5u0009GL001506 | -
thymidine kinase (ATP:thymidine) | ATP + Thymidine → ADP + dTMP + H+ | cytosol | 2.7.1.145, 2.7.1.21 | AC5u0009GL000120 | -
dTMP kinase | ATP + dTMP → ADP + dTDP | cytosol | 2.7.4.12, 2.7.4.13, 2.7.4.9 | AC5u0009GL000763 | -
nucleoside-diphosphate kinase (ATP:dTDP) | ATP + dTDP → ADP + dTTP | cytosol | 2.7.4.6 | AC5u0009GL000603 | -
5'-nucleotidase (dTMP) | dTMP + H2O → Phosphate + Thymidine | cytosol | 3.1.3.35, 3.1.3.5, 3.1.3.89 | AC5u0009GL001278 | -
thymidine kinase (GTP:Thymidine) | GTP + Thymidine → dTMP + GDP + H+ | cytosol | 3.1.3.5 | AC5u0009GL000120 | -
yUMP synthetase | alpha-D-Ribose 5-phosphate + Uracil ⇌ H2O + Pseudouridine 5'-phosphate | cytosol | - | AC5u0009GL000319 or AC5u0009GL001243 or AC5u0009GL001809 or AC5u0009GL000186 or AC5u0009GL001528 or AC5u0009GL001489 | -
uracil phosphoribosyltransferase | 5-Phospho-alpha-D-ribose 1-diphosphate + Uracil → Diphosphate + UMP | cytosol | 2.4.2.9 | AC5u0009GL000115 | -
uridylate kinase (UMP) | ATP + UMP → ADP + UDP | cytosol | 2.7.4.14, 2.7.4.22, 2.7.4.4 | AC5u0009GL001574 | -
Dihydrouracil dehydrogenase (NAD) | 5,6-dihydrouracil + NAD+ ⇌ H+ + NADH + Uracil | cytosol | 1.3.1.1 | AC5u0009GL001034 and AC5u0009GL001033 | -
pyrimidine nucleosidase (uridine) | H2O + Uridine → D-Ribose + Uracil | cytosol | 3.2.2.3 | AC5u0009GL001662 or AC5u0009GL001778 | -
uridine kinase (ITP:Uridine) | ITP + Uridine → H+ + IDP + UMP | cytosol | 2.7.1.48 | AC5u0009GL000071 | -
uridine kinase (GTP:Uridine) | GTP + Uridine → GDP + H+ + UMP | cytosol | 2.7.1.48 | AC5u0009GL000071 | -
cytidine kinase (GTP) | Cytidine + GTP → CMP + GDP + H+ | cytosol | 2.7.1.213, 2.7.1.48 | AC5u0009GL000071 | -
cytidine kinase (ITP) | Cytidine + ITP → CMP + H+ + IDP | cytosol | 2.7.1.48, 2.7.1.213 | AC5u0009GL000071 | -
cytidine kinase (ATP) | ATP + Cytidine → ADP + CMP + H+ | cytosol | 2.7.1.213, 2.7.1.48 | AC5u0009GL000071 | -
Cytidine hydrolase | Cytidine + H2O → Cytosine + D-Ribose | cytosol | 3.2.2.3, 3.2.2.8 | AC5u0009GL001662 or AC5u0009GL001778 or AC5u0009GL001662 or AC5u0009GL001778 or AC5u0009GL001662 or AC5u0009GL001778 | -
Cytosine deaminase | Cytosine + H2O + H+ → Ammonium + Uracil | cytosol | 3.5.4.1 | AC5u0009GL000758 or AC5u0009GL000377 | -
ribonucleoside-diphosphate reductase (UDP) | Reduced thioredoxin + UDP → dUDP + H2O + Oxidized thioredoxin | cytosol | 1.17.4.1 | AC5u0009GL000755 or AC5u0009GL000756 or AC5u0009GL000645 or AC5u0009GL002151 or AC5u0009GL000828 or AC5u0009GL001087 or AC5u0009GL001491 | -
nucleoside-diphosphate kinase (ATP:dUDP) | ATP + dUDP → ADP + dUTP | cytosol | 2.7.4.6 | AC5u0009GL000603 | -
dUTP diphosphatase | dUTP + H2O → dUMP + H+ + Diphosphate | cytosol | 3.6.1.-, 3.6.1.23, 3.6.1.8, 3.6.1.9 | AC5u0009GL000733 | -
thymidylate synthase | dUMP + 5,10-Methylenetetrahydrofolate → 7,8-Dihydrofolate + dTMP | cytosol | 2.1.1.45 | AC5u0009GL001567 | -
5'-nucleotidase (dUMP) | dUMP + H2O → Deoxyuridine + Phosphate | cytosol | 3.1.3.5, 3.1.3.89 | AC5u0009GL001278 | -
deoxyuridine kinase (ATP:Deoxyuridine) | ATP + Deoxyuridine → ADP + dUMP + H+ | cytosol | 2.7.1.145, 2.7.1.21 | AC5u0009GL000120 | -
uridylate kinase (dUMP) | ATP + dUMP → ADP + dUDP | cytosol | 2.7.4.4, 2.7.4.9, 2.7.4.13 | AC5u0009GL000199 or AC5u0009GL001574 | -
dihydoorotic acid dehydrogenase (NAD) | (S)-Dihydroorotate + NAD+ ⇌ H+ + NADH + Orotate | cytosol | 1.3.1.14 | AC5u0009GL001495 | -
orotate phosphoribosyltransferase | Orotidine 5'-phosphate + Diphosphate ⇌ Orotate + 5-Phospho-alpha-D-ribose 1-diphosphate | cytosol | 2.4.2.10 | AC5u0009GL001493 | -
Dihydoorotic acid dehydrogenase  irreversible | (S)-Dihydroorotate + O2 ⇌ Orotate + Hydrogen peroxide | cytosol | 1.3.99.11 | AC5u0009GL001495 | -
nucleoside-diphosphate kinase (ATP:UDP) | ATP + UDP → ADP + UTP | cytosol | 2.7.4.6 | AC5u0009GL000603 | -
CTP synthase (glutamine) | ATP + L-Glutamine + H2O + UTP → ADP + CTP + L-Glutamate + 2 H+ + Phosphate | cytosol | 6.3.4.2 | AC5u0009GL000571 or AC5u0009GL000351 or AC5u0009GL000367 | -
ribonucleoside-triphosphate reductase (UTP) | Reduced thioredoxin + UTP → dUTP + H2O + Oxidized thioredoxin | cytosol | 1.17.4.2 | AC5u0009GL001026 or AC5u0009GL001728 or AC5u0009GL001940 | -
CTP synthase (NH3) | ATP + Ammonium + UTP → ADP + CTP + 2 H+ + Phosphate | cytosol | 6.3.4.2 | AC5u0009GL000351 or AC5u0009GL000571 | -
orotidine-5'-phosphate decarboxylase | H+ + Orotidine 5'-phosphate → CO2 + UMP | cytosol | 4.1.1.23 | AC5u0009GL001494 | -
dihydroorotase | (S)-Dihydroorotate + H2O ⇌ N-Carbamoyl-L-aspartate + H+ | cytosol | 3.5.2.3 | AC5u0009GL001496 | -
(R)-5,6-dihydrothymine:NAD+ oxidoreductase | NAD+ + (R)-5,6-Dihydrothymine ⇌ H+ + NADH + Thymine | cytosol | 1.3.1.1, 1.3.1.2 | AC5u0009GL001033 or AC5u0009GL001034 | -
5-Methylcytosine aminohydrolase | H2O + 5-Methylcytosine ⇌ Ammonium + Thymine | cytosol | 3.5.4.1 | AC5u0009GL000758 or AC5u0009GL000377 | -
Dihydropteroate synthase | 4-Aminobenzoate + 6-hydroxymethyl-dihydropterin pyrophosphate → Dihydropteroate + Diphosphate | cytosol | 2.5.1.15 | AC5u0009GL000847 or AC5u0009GL001068 | -
D-serine dehydrogenase | NADP+ + D-Serine ⇌ H+ + NADPH + 2-Aminomalonate semialdehyde | cytosol | - | AC5u0009GL001259 | -
GDP diphosphokinase | ATP + GDP → AMP + Guanosine 3',5'-bis(diphosphate) + H+ | cytosol | 2.7.6.5 | AC5u0009GL000169 or AC5u0009GL000169 | -
Guanosine 3'-diphosphate 5'-triphosphate 3'-diphosphatase | Guanosine 3'-diphosphate 5'-triphosphate + H2O → GTP + Diphosphate | cytosol | 3.1.7.2 | AC5u0009GL000169 | -
Guanine reversible transport via proton symport | H+ [extracellular space] + Guanine [extracellular space] ⇌ Guanine [cytosol] + H+ [cytosol] | several | - | AC5u0009GL000376 or AC5u0009GL000690 or AC5u0009GL000691 | -
Molybdopterin guanine dinucleotide synthase | GTP + H+ + Molybdoenzyme molybdenum cofactor → H2O + Diphosphate + moldybdopterin_guanine_dinucleotide | cytosol | - | AC5u0009GL000253 and AC5u0009GL000252 | -
Pyrimidine phosphatase | 5-Amino-6-(5'-phosphoribitylamino)uracil + H2O → 4-(1-D-Ribitylamino)-5-aminouracil + Phosphate | cytosol | 3.1.3.104, 3.1.3.- | AC5u0009GL000858 or AC5u0009GL000093 | -
Adenylyl-sulfate kinase | ATP + Adenosine 5'-phosphosulfate → ADP + H+ + 3'-Phosphoadenylyl sulfate | cytosol | 2.7.1.25 | AC5u0009GL000071 | -
cytidylate kinase (dCMP) | ATP + dCMP → ADP + dCDP | cytosol | 2.7.4.13, 2.7.4.14, 2.7.4.25 | AC5u0009GL001574 | -
5'-nucleotidase (dCMP) | dCMP + H2O → Deoxycytidine + Phosphate | cytosol | 3.1.3.5, 3.1.3.89 | AC5u0009GL001278 | -
deoxycytidine deaminase | Deoxycytidine + H2O + H+ → Deoxyuridine + Ammonium | cytosol | 3.5.4.5 | AC5u0009GL001387 | -
Deoxycytidine kinase | ATP + Deoxycytidine → ADP + dCMP + H+ | cytosol | 2.7.1.74, 2.7.1.213, 2.7.1.145 | AC5u0009GL000071 | -
DCMP deaminase | dCMP + H2O → dUMP + Ammonia | cytosol | - | AC5u0009GL001387 | -

Genes: AC5u0009GL001567, AC5u0009GL000763, AC5u0009GL000571, AC5u0009GL000351, AC5u0009GL000367, AC5u0009GL001574, AC5u0009GL000120, AC5u0009GL001506, AC5u0009GL001278, AC5u0009GL000755, AC5u0009GL000756, AC5u0009GL000645, AC5u0009GL002151, AC5u0009GL000828, AC5u0009GL001087, AC5u0009GL001491, AC5u0009GL001495, AC5u0009GL001387, AC5u0009GL000603, AC5u0009GL000733, AC5u0009GL001033, AC5u0009GL001034, AC5u0009GL001026, AC5u0009GL001728, AC5u0009GL001940, AC5u0009GL000071, AC5u0009GL001662, AC5u0009GL001778, AC5u0009GL000199, AC5u0009GL001494, AC5u0009GL000758, AC5u0009GL000377, AC5u0009GL001505, AC5u0009GL001496, AC5u0009GL000319, AC5u0009GL001243, AC5u0009GL001809, AC5u0009GL000186, AC5u0009GL001528, AC5u0009GL001489, AC5u0009GL001493, AC5u0009GL000115, AC5u0009GL000847, AC5u0009GL001068, AC5u0009GL001259, AC5u0009GL000169, AC5u0009GL000376, AC5u0009GL000690, AC5u0009GL000691, AC5u0009GL000253, AC5u0009GL000252, AC5u0009GL000858, AC5u0009GL000093